SRR22360830_bin.16 (ParkinsonLab/Chicken_microbiome): L-aspartate degradation II (aerobic)
Organism: an organism or community that the file does not name
3 reactions and 1 gene.

- NH3 + ATP + L-Glutamate → Phosphate + H+ + ADP + L-Glutamine in the cytosol. L-Glutamate:ammonia ligase (ADP-forming) (EC 6.3.1.2), encoded by k141_64015_928_1908.
- NH3 + ATP + Undecaprenyl-diphospho-N-acetylmuramoyl-(N-acetylglucosamine)-L-alanyl-D-glutamyl-L-lysyl-D-alanyl-D-alanine → Phosphate + H+ + ADP + Undecaprenyl-diphospho-N-acetylmuramoyl-(N-acetylglucosamine)-L-alanyl-D-glutaminyl-L-lysyl-D-alanyl-D-alanine in the cytosol. glutamine synthetase, putative (EC 6.3.1.2), encoded by k141_64015_928_1908.
- NH3 + ATP + Undecaprenyl-diphospho-N-acetylmuramoyl--N-acetylglucosamine-L-ala-D-glu-meso-2-6-diaminopimeloyl-D-ala-D-ala → Phosphate + H+ + ADP + Undecaprenyl-diphospho-N-acetylmuramoyl-(N-acetylglucosamine)-L-alanyl-D-glutaminyl-meso-2,6-diaminopimeloyl-D-alanyl-D-alanine in the cytosol. glutamine synthetase, putative (EC 6.3.1.2), encoded by k141_64015_928_1908.